One subsystem of agita_genomic (mishakula-group/Dechloromonas_agitata_GSM), a genome-scale metabolic model of an organism or community that the file does not name: 3 reactions and 2 genes.

reaction | equation | compartment | EC | gene rule | PMID
5-Methylthio-5-deoxy-D-ribose-1-phosphate ketol-isomerase | methylthioribose-1-phosphate-c0 <-> methylthioribulose-1-phosphate-c0 | cytosol | 5.3.1.23 | NZ_KI912532_1_1819393_1818320 | -
S-methyl-5-thioribose-1-phosphate isomerase | 5-Deoxyribose-1-phosphate <-> 5-deoxy-D-ribulose-1-phosphate-c0 | cytosol | 5.3.1.23 | NZ_KI912532_1_1819393_1818320 | -
5-deoxyribulose-1-phosphate aldolase | 5-deoxy-D-ribulose-1-phosphate-c0 <-> Acetaldehyde-c0 + Glycerone-phosphate-c0 | cytosol | 4.1.2.62 | NZ_KI912532_1_1818303_1817686 | -

Genes: NZ_KI912532_1_1819393_1818320, NZ_KI912532_1_1818303_1817686

Subsystem: 5'-deoxyadenosine degradation II